AGORA2 Campylobacter jejuni subsp jejuni D2600: Glycine, serine, alanine, and threonine metabolism
Organism: Campylobacter jejuni subsp jejuni D2600
14 reactions and 17 genes.

1. O3-Acetyl-L-serine acetate-lyase (adding 3,4-dihydroxypyridin-1-yl)
   3,4-Dihydroxypyridine + O-Acetyl-L-serine <=> 3-(3,4-Dihydroxypyridin-1-yl)-L-alanine + Acetate + 2 H+  (cytosol)
   Genes: KY3_RS01165 or WP_002868605.1

2. aspartate kinase, irreversible
   L-aspartate + ATP => 4-Phospho-L-aspartate + ADP  (cytosol)
   Genes: 1093789.3.144.peg

3. aspartate-semialdehyde dehydrogenase, EC 1.2.1.11
   L-Aspartate 4-semialdehyde + NADP+ + phosphate <=> 4-Phospho-L-aspartate + H+ + NADPH  (cytosol)
   Genes: 1093789.3.1588_2.peg

4. choline dehydrogenase, EC 1.1.1.-, 1.1.1.1
   Choline + NAD+ => betaine aldehyde + H+ + NADH  (cytosol)
   Genes: KY3_RS03710 or WP_002864264.1

5. glycine cleavage complex, EC 2.1.2.10
   S-Aminomethyldihydrolipoylprotein + 5,6,7,8-Tetrahydrofolate => Dihydrolipolprotein + 5,10-Methylenetetrahydrofolate + Ammonium  (cytosol)
   Genes: KY3_RS05575 or WP_002851620.1

6. Glycine Hydroxymethyltransferase, Reversible, EC 2.1.2.1
   L-serine + 5,6,7,8-Tetrahydrofolate <=> Glycine + H2O + 5,10-Methylenetetrahydrofolate  (cytosol)
   Genes: 1093789.3.1668.peg

7. homoserine dehydrogenase (NADH), EC 1.1.1.3
   L-homoserine + NAD+ <=> L-Aspartate 4-semialdehyde + H+ + NADH  (cytosol)
   Genes: 1093789.3.1120.peg

8. homoserine dehydrogenase (NADPH), EC 1.1.1.3
   L-homoserine + NADP+ <=> L-Aspartate 4-semialdehyde + H+ + NADPH  (cytosol)
   Genes: 1093789.3.1120.peg

9. homoserine kinase, EC 2.7.1.39
   ATP + L-homoserine => ADP + H+ + O-phosphonato-L-homoserine(2-)  (cytosol)
   Genes: 1093789.3.975_6.peg

10. Threonine Synthase, EC 4.2.3.1
   H2O + O-phosphonato-L-homoserine(2-) => phosphate + L-threonine  (cytosol)
   Genes: 1093789.3.208.peg

11. L-Threonine Deaminase, EC 4.3.1.19
   L-threonine => 2-Oxobutanoate + Ammonium  (cytosol)
   Genes: 1093789.3.315_1.peg

12. O-carbamoyl-L-serine ammonia-lyase (decarboxylating; pyruvate-forming)
   H2O + H+ + O-Carbamoyl-L-serine <=> CO2 + 2 Ammonium + Pyruvate  (cytosol)
   Genes: WP_002868292.1

13. Phosphoserine Transaminase, EC 2.6.1.52
   3-phosphonatooxypyruvate(3-) + L-glutamate => 2-Oxoglutarate + O-Phospho-L-serine  (cytosol)
   Genes: 1093789.3.348_2.peg

14. Phosphoserine Phosphatase (L-Serine), EC 3.1.3.3
   H2O + O-Phospho-L-serine => phosphate + L-serine  (cytosol)
   Genes: 1093789.3.31_4.peg or 1093789.3.396_4.peg

Genes: KY3_RS01165, WP_002868605.1, 1093789.3.1588_2.peg, 1093789.3.144.peg, KY3_RS03710, WP_002864264.1, KY3_RS05575, WP_002851620.1, 1093789.3.1668.peg, 1093789.3.1120.peg, 1093789.3.975_6.peg, WP_002868292.1, 1093789.3.348_2.peg, 1093789.3.31_4.peg, 1093789.3.396_4.peg, 1093789.3.315_1.peg, 1093789.3.208.peg